Cardiolipin Biosynthesis CL(8:0/i-15:0/20:0/22:0) (SMP0393992)

Organism: Homo sapiens
Category: Metabolite Pathway / Metabolic

Description:
Cardiolipin (CL) is an important component of the inner mitochondrial membrane where it constitutes about 20% of the total lipid composition. It is essential for the optimal function of numerous enzymes that are involved in mitochondrial energy metabolism (Wikipedia). Cardiolipin biosynthesis occurs mainly in the mitochondria, but there also exists an alternative synthesis route for CDP-diacylglycerol that takes place in the endoplasmic reticulum. This second route may supplement this pathway. All membrane-localized enzymes are coloured dark green in the image. First, dihydroxyacetone phosphate (or glycerone phosphate) from glycolysis is used by the cytosolic enzyme glycerol-3-phosphate dehydrogenase [NAD(+)] to synthesize sn-glycerol 3-phosphate. Second, the mitochondrial outer membrane enzyme glycerol-3-phosphate acyltransferase esterifies an acyl-group to the sn-1 position of sn-glycerol 3-phosphate to form 1-acyl-sn-glycerol 3-phosphate (lysophosphatidic acid or LPA). Third, the enzyme 1-acyl-sn-glycerol-3-phosphate acyltransferase converts LPA into phosphatidic acid (PA or 1,2-diacyl-sn-glycerol 3-phosphate) by esterifying an acyl-group to the sn-2 position of the glycerol backbone. PA is then transferred to the inner mitochondrial membrane to continue cardiolipin synthesis. Fourth, magnesium-dependent phosphatidate cytidylyltransferase catalyzes the conversion of PA into CDP-diacylglycerol. Fifth, CDP-diacylglycerol--glycerol-3-phosphate 3-phosphatidyltransferase synthesizes phosphatidylglycerophosphate (PGP). Sixth, phosphatidylglycerophosphatase and protein-tyrosine phosphatase dephosphorylates PGP to form phosphatidylglycerol (PG). Last, cardiolipin synthase catalyzes the synthesis of cardiolipin by transferring a phosphatidyl group from a second CDP-diacylglycerol to PG. It requires a divalent metal cation cofactor.

Reactions among these elements:
1. Dihydroxyacetone phosphate + NADH => Glycerol 3-phosphate + NAD; catalyst: Glycerol-3-phosphate dehydrogenase [NAD(+)], cytoplasmic (GPD1)
2. Octanoyl-CoA + Glycerol 3-phosphate => Coenzyme A + LysoPA(8:0/0:0); catalyst: Glycerol-3-phosphate acyltransferase (GPAM)
3. LysoPA(8:0/0:0) + Isopentadecanoyl-CoA => Coenzyme A + PA(8:0/i-15:0); catalyst: 1-Acyl-sn-glycerol-3-phosphate acyltransferase epsilon

Proteins:
Glycerol-3-phosphate dehydrogenase [NAD(+)], cytoplasmic (GPD1, P21695); 1-Acyl-sn-glycerol-3-phosphate acyltransferase epsilon (AGPAT5, Q9NUQ2); Phosphatidate cytidylyltransferase 2 (CDS2, O95674); CDP-diacylglycerol--glycerol-3-phosphate 3-phosphatidyltransferase, mitochondrial (PGS1, Q32NB8); Phosphatidylglycerophosphatase and protein-tyrosine phosphatase 1 (PTPMT1, Q8WUK0); Cardiolipin synthase (CRLS1, Q9UJA2); Glycerol-3-phosphate acyltransferase

Genes in the diagram:
GPAM

Metabolites:
CDP-DG(20:0/22:0); Coenzyme A; Cytidine monophosphate; Cytidine triphosphate; Dihydroxyacetone phosphate; Glycerol 3-phosphate; Hydrogen Ion; Isopentadecanoyl-CoA; LysoPA(8:0/0:0); NAD; NADH; Octanoyl-CoA; PA(8:0/i-15:0); PG(16:0/16:0); Phosphate; Pyrophosphate; Water

References:
PMID 16678169, PMID 21173190, PMID 22409430, PMID 16460752, PMID 24549054, PMID 7772607, PMID 14702039, PMID 17974005